NT5045 (franciscozorrilla/melanie_screen_GEMs): Murein Biosynthesis
Organism: an organism or community that the file does not name
13 reactions and 3 genes.
The model file names no subsystems; reactions are grouped by the subsystem or pathway that their identifiers have in BiGG, VMH, KEGG or MetaCyc, so a group may be only a fragment of its pathway.

reaction | equation | compartment | EC | gene rule | PMID
MDDCP5pp: Murein D,D-carboxypeptidase (murein5p3p) (periplasm) | H2O + Two linked disacharide pentapeptide and tripeptide murein units (uncrosslinked, middle of chain) -> D-Alanine + Two linked disacharide tetrapeptide and tripeptide murein units (uncrosslinked, middle of chain) | periplasm | 3.4.16.4 | NZ_NNSR01000074_1_16 | -
MLDCP2Bpp: Murein L,D-carboxypeptidase (murein4p3p) (periplasm) | H2O + Two linked disacharide tetrapeptide and tripeptide murein units (uncrosslinked, middle of chain) -> D-Alanine + Two linked disacharide tripeptide murein units (uncrosslinked, middle of chain) | periplasm | 3.4.17.13 | - | -
MPTG: Murein polymerizing transglycosylase | 2 Undecaprenyl-diphospho-N-acetylmuramoyl-(N-acetylglucosamine)-L-ala-D-glu-meso-2,6-diaminopimeloyl-D-ala-D-ala [cytosol] -> 2 H+ [cytosol] + 2 Undecaprenyl diphosphate [cytosol] + Two linked disacharide pentapeptide murein units (uncrosslinked, middle of chain) [periplasm] | several | - | NZ_NNSR01000039_1_19 | -
MCTP1App: Murein crosslinking transpeptidase 1A:(A2pm->D-ala) (periplasm) | Two linked disacharide pentapeptide murein units (uncrosslinked, middle of chain) -> D-Alanine + Two disacharide linked murein units, pentapeptide crosslinked tetrapeptide (A2pm->D-ala) (middle of chain) | periplasm | - | NZ_NNSR01000016_1_55 | -
MDDCP1pp: Murein D,D-carboxypeptidase (murein5px4p) (periplasm) | H2O + Two disacharide linked murein units, pentapeptide crosslinked tetrapeptide (A2pm->D-ala) (middle of chain) -> D-Alanine + Two disacharide linked murein units, tetrapeptide corsslinked tetrapeptide (A2pm->D-ala) (middle of chain) | periplasm | 3.4.16.4 | NZ_NNSR01000074_1_16 | -
MCTP1Bpp: Murein crosslinking transpeptidase 1B:(A2pm->A2pm) (periplasm) | Two linked disacharide pentapeptide murein units (uncrosslinked, middle of chain) -> D-Alanyl-D-alanine + Two disacharide linked murein units, pentapeptide corsslinked tripeptide (A2pm->A2pm) (middle of chain) | periplasm | - | NZ_NNSR01000016_1_55 | -
MLDCP3App: Murein L,D-carboxypeptidase (murein5px3p) (periplasm) | H2O + Two disacharide linked murein units, pentapeptide corsslinked tripeptide (A2pm->A2pm) (middle of chain) -> D-Alanyl-D-alanine + Two disacharide linked murein units, tripeptide crosslinked tripeptide (A2pm->A2pm) (middle of chain) | periplasm | 3.4.17.13 | - | -
MDDCP3pp: Murein D,D-carboxypeptidase (murein5p5p) (periplasm) | H2O + Two linked disacharide pentapeptide murein units (uncrosslinked, middle of chain) -> D-Alanine + Two linked disacharide pentapeptide and tetrapeptide murein units (uncrosslinked, middle of chain) | periplasm | 3.4.16.4 | NZ_NNSR01000074_1_16 | -
MDDCP4pp: Murein D,D-carboxypeptidase (murein5p4p) (periplasm) | H2O + Two linked disacharide pentapeptide and tetrapeptide murein units (uncrosslinked, middle of chain) -> D-Alanine + Two linked disacharide tetrapeptide murein units (uncrosslinked, middle of chain) | periplasm | 3.4.16.4 | NZ_NNSR01000074_1_16 | -
MLDCP1Bpp: Murein L,D-carboxypeptidase (murein4p4p) (periplasm) | H2O + Two linked disacharide tetrapeptide murein units (uncrosslinked, middle of chain) -> D-Alanine + Two linked disacharide tetrapeptide and tripeptide murein units (uncrosslinked, middle of chain) | periplasm | 3.4.17.13 | - | -
MPTG2: Murein polymerizing transglycosylase 2 (three linked units) | Undecaprenyl-diphospho-N-acetylmuramoyl-(N-acetylglucosamine)-L-ala-D-glu-meso-2,6-diaminopimeloyl-D-ala-D-ala [cytosol] + Two linked disacharide pentapeptide murein units (uncrosslinked, middle of chain) [periplasm] -> H+ [cytosol] + Undecaprenyl diphosphate [cytosol] + Three linked disacharide pentapeptide murein units (uncrosslinked, middle of chain) [periplasm] | several | - | - | -
MCTP2App: Murein crosslinking transpeptidase 1A:(A2pm->D-ala) (periplasm) | Three linked disacharide pentapeptide murein units (uncrosslinked, middle of chain) -> 2 D-Alanine + Three disacharide linked murein units (pentapeptide crosslinked tetrapeptide (A2pm->D-ala) tetrapeptide corsslinked tetrapeptide (A2pm->D-ala)) (middle of chain) | periplasm | - | NZ_NNSR01000016_1_55 | -
MDDCP2pp: Murein D,D-carboxypeptidase (murein5px4px4p) (periplasm) | H2O + Three disacharide linked murein units (pentapeptide crosslinked tetrapeptide (A2pm->D-ala) tetrapeptide corsslinked tetrapeptide (A2pm->D-ala)) (middle of chain) -> D-Alanine + Three disacharide linked murein units (tetrapeptide crosslinked tetrapeptide (A2pm->D-ala) & tetrapeptide corsslinked tetrapeptide (A2pm->D-ala)) (middle of chain) | periplasm | 3.4.16.4 | NZ_NNSR01000074_1_16 | -

Genes: NZ_NNSR01000016_1_55, NZ_NNSR01000074_1_16, NZ_NNSR01000039_1_19